Biosynthesis of ansamycins in Bacteroides fragilis (strain YCH46)
Subsystem of Path2Models BMID000000141159, a genome-scale metabolic model of Bacteroides fragilis (strain YCH46). It holds 1 reaction and 1 gene.
The model assigns no subsystems; reactions are grouped by the KEGG pathway of their KEGG reaction, so a group may be only a fragment of its pathway. Arrows are two-way because the pipeline did not curate directions.

- sedoheptulose 7-phosphate(2-) + 1-deoxy-1-imino-D-erythrose 4-phosphate <=> 3-amino-3-deoxy-D-fructose 6-phosphate + D-ribose 5-phosphate in the intracellular. sedoheptulose-7-phosphate:D-glyceraldehyde-3-phosphate glycolaldehydetransferase (EC 2.2.1.-, 2.2.1.1), encoded by BF1652.